Unassigned in an organism that the file does not name
Subsystem of OptFlux repository model recon2, a genome-scale metabolic model of an organism that the file does not name. It holds 115 reactions.

1. Postulated transport reaction (T_R_r1290)
   Flavin adenine dinucleotide oxidized [cytoplasm] + Flavin adenine dinucleotide reduced [mitochondrion] <=> FADH2(2-) [cytoplasm] + Flavin adenine dinucleotide oxidized [mitochondrion]

2. Virtual reaction/potential definition (r1329)
   FADH2(2-) <=> Flavin adenine dinucleotide oxidized + FADH-redox-potential  (cytoplasm)

3. EC:3.1.1.13 (r1173)
   Cholesterol-ester-palm + water => proton + palmitate + cholesterol  (lysosome)

4. EC:3.1.1.13 (r1176)
   Cholesterol-ester-stea + water => stearidonic acid C18:4, n-3 + cholesterol  (lysosome)

5. EC:3.1.1.13 (r1178)
   Cholesterol-ester-ol + water => oleate + proton + cholesterol  (lysosome)

6. EC:3.1.1.13 (r1180)
   water + Cholesterol-ester-lin => linoleate + proton + cholesterol  (lysosome)

7. EC:2.3.1.15 (r1185)
   Glycerol 3-phosphate + Palmitoyl-CoA (n-C16:0CoA) => 1-Acylglycerol-3P-palm + Coenzyme A  (cytoplasm)

8. EC:2.3.1.15 (r1186)
   trans-Hexadec-2-enoyl-CoA + Glycerol 3-phosphate => Coenzyme A + 1-Acylglycerol-3P-palmn  (cytoplasm)

9. EC:3.1.1.13 (r1184)
   water + Cholesterol-ester-arach => arachidonate + proton + cholesterol  (lysosome)

10. EC:2.3.1.15 (r1189)
   Glycerol 3-phosphate + linoleic coenzyme A => 1-Acylglycerol-3P-lin + Coenzyme A  (cytoplasm)

11. EC:2.3.1.15 (r1187)
   Glycerol 3-phosphate + Stearoyl-CoA (n-C18:0CoA) => 1-Acylglycerol-3P-stea + Coenzyme A  (cytoplasm)

12. EC:2.3.1.15 (r1188)
   Glycerol 3-phosphate + Octadecenoyl-CoA (n-C18:1CoA) => 1-Acylglycerol-3P-ol + Coenzyme A  (cytoplasm)

13. EC:2.3.1.15 (r1190)
   Glycerol 3-phosphate + arachidonoyl-CoA(4-) => 1-Acylglycerol-3P-arach + Coenzyme A  (cytoplasm)

14. methylsterol monooxygenase Biosynthesis of steroids EC:1.14.13.72 (r1134)
   proton + 14-demethyllanosterol + Nicotinamide adenine dinucleotide phosphate - reduced + 2 O2 <=> Nicotinamide adenine dinucleotide phosphate + 4alpha-Methylzymosterol-4-carboxylate + 2 H2O  (endoplasmic reticulum)

15. NAD(P) dependent steroid dehydrogenase-like  EC:1.1.1.170 (r1137)
   NAD(1-) + 4alpha-Methylzymosterol-4-carboxylate <=> 3-Keto-4-methylzymosterol + proton + NADH(2-) + CO2  (endoplasmic reticulum)

16. hydroxysteroid (17-beta) dehydrogenase 7  Biosynthesis of steroids EC:1.1.1.270 (r1135)
   3-Keto-4-methylzymosterol + Nicotinamide adenine dinucleotide phosphate + 3 proton <=> Nicotinamide adenine dinucleotide phosphate - reduced + 4alpha-Methylzymosterol  (endoplasmic reticulum)

17. sterol-4alpha-carboxylate 3-dehydrogenase (decarboxylating) Biosynthesis of steroids EC:1.1.1.170 (r1136)
   Nicotinamide adenine dinucleotide phosphate + 4alpha-Methylzymosterol-4-carboxylate <=> 3-Keto-4-methylzymosterol + proton + Nicotinamide adenine dinucleotide phosphate - reduced + CO2  (endoplasmic reticulum)

18. Virtual reaction/potential definition (r1321)
   NADH(2-) <=> NAD(1-) + NADH-redox-potential  (endoplasmic reticulum)

19. Citrate oxaloacetate-lyase ((pro-3S)-CH2COO- -->acetate) Citrate cycle (TCA cycle) EC:4.1.3.6 (r1109)
   Citrate <=> acetate + Oxaloacetate  (mitochondrion)

20. RE2848 (RE2848C)
   3 docosahexaenoate + 5 proton + 5 superoxide <=> 3 11-peroxy-docosahexaenoate + 4 H2O  (cytoplasm)

21. RE2849 (RE2849C)
   3 docosahexaenoate + 5 proton + 5 superoxide <=> 4 H2O + 3 7-peroxy-docosahexaenoate  (cytoplasm)

22. RE2851 (RE2851C)
   3 docosahexaenoate + 5 proton + 5 superoxide <=> 4 H2O + 3 17-peroxy-docosahexaenoate  (cytoplasm)

23. RE2850 (RE2850C)
   3 docosahexaenoate + 5 proton + 5 superoxide <=> 3 14-peroxy-docosahexaenoate + 4 H2O  (cytoplasm)

24. RE2856 (RE2856C)
   5 docosahexaenoate + 7 O2 => 4 11-peroxy-docosahexaenoate + 4-hydroperoxy-H4-neuroprostane + 2 H2O  (cytoplasm)

25. RE2864 (RE2864C)
   2 proton + 4-hydroperoxy-H4-neuroprostane <=> 4-hydroxy-D4-neuroprostane + H2O  (cytoplasm)

26. RE2865 (RE2865C)
   2 proton + 4-hydroperoxy-H4-neuroprostane <=> 4-hydroxy-E4-neuroprostane + H2O  (cytoplasm)

27. RE2853 (RE2853C)
   3 docosahexaenoate + 5 proton + 5 superoxide <=> 4 H2O + 3 16-peroxy-docosahexaenoate  (cytoplasm)

28. RE2852 (RE2852C)
   3 docosahexaenoate + 5 proton + 5 superoxide <=> 3 10-peroxy-docosahexaenoate + 4 H2O  (cytoplasm)

29. RE2860 (RE2860C)
   L-ascorbate + 10-peroxy-docosahexaenoate + O2 => 14-hydroperoxy-H4-neuroprostane + monodehydroascorbate(1-)  (cytoplasm)

30. RE2872 (RE2872C)
   14-hydroperoxy-H4-neuroprostane + proton + L-ascorbate <=> dehydroascorbic acid + H2O + 14-hydroxy-E4-neuroprostane  (cytoplasm)

31. RE2869 (RE2869C)
   proton + L-ascorbate + 11-hydroperoxy-H4-neuroprostane <=> dehydroascorbic acid + H2O + 11-hydroxy-D4-neuroprostane  (cytoplasm)

32. RE2866 (RE2866C)
   proton + L-ascorbate + 7-hydroperoxy-H4-neuroprostane <=> dehydroascorbic acid + H2O + 7-hydroxy-E4-neuroprostane  (cytoplasm)

33. RE2868 (RE2868C)
   proton + L-ascorbate + 11-hydroperoxy-H4-neuroprostane <=> dehydroascorbic acid + 11-hydroxy-E4-neuroprostane + H2O  (cytoplasm)

34. RE2867 (RE2867C)
   proton + L-ascorbate + 7-hydroperoxy-H4-neuroprostane <=> dehydroascorbic acid + 7-hydroxy-D4-neuroprostane + H2O  (cytoplasm)

35. RE2873 (RE2873C)
   14-hydroperoxy-H4-neuroprostane + proton + L-ascorbate <=> 14-hydroxy-D4-neuroprostane + dehydroascorbic acid + H2O  (cytoplasm)

36. RE2874 (RE2874C)
   proton + L-ascorbate + 13-hydroperoxy-H4-neuroprostane <=> 13-hydroxy-E4-neuroprostane + dehydroascorbic acid + H2O  (cytoplasm)

37. RE2870 (RE2870C)
   proton + L-ascorbate + 10-hydroperoxy-H4-neuroprostane <=> 10-hydroxy-E4-neuroprostane + dehydroascorbic acid + H2O  (cytoplasm)

38. RE2871 (RE2871C)
   proton + L-ascorbate + 10-hydroperoxy-H4-neuroprostane <=> dehydroascorbic acid + 10-hydroxy-D4-neuroprostane + H2O  (cytoplasm)

39. RE2878 (RE2878C)
   proton + L-ascorbate + 20-hydroperoxy-H4-neuroprostane <=> dehydroascorbic acid + 20-hydroxy-D4-neuroprostane + H2O  (cytoplasm)

40. RE2880 (RE2880C)
   proton + L-ascorbate + 20-hydroperoxy-H4-neuroprostane <=> 20-hydroxy-E4-neuroprostane + dehydroascorbic acid + H2O  (cytoplasm)

41. RE2854 (RE2854C)
   3 docosahexaenoate + 5 proton + 5 superoxide <=> 3 8-peroxy-docosahexaenoate + 4 H2O  (cytoplasm)

42. RE2859 (RE2859C)
   5 docosahexaenoate + 7 O2 => 11-hydroperoxy-H4-neuroprostane + 2 H2O + 4 7-peroxy-docosahexaenoate  (cytoplasm)

43. RE2857 (RE2857C)
   5 docosahexaenoate + 7 O2 => 4 11-peroxy-docosahexaenoate + 7-hydroperoxy-H4-neuroprostane + 2 H2O  (cytoplasm)

44. RE2858 (RE2858C)
   5 docosahexaenoate + 7 O2 => 4 14-peroxy-docosahexaenoate + 2 H2O + 10-hydroperoxy-H4-neuroprostane  (cytoplasm)

45. RE2863 (RE2863C)
   5 docosahexaenoate + 7 O2 => 4 14-peroxy-docosahexaenoate + 17-hydroperoxy-H4-neuroprostane + 2 H2O  (cytoplasm)

46. RE2876 (RE2876C)
   2 proton + 17-hydroperoxy-H4-neuroprostane <=> 17-hydroxy-E4-neuroprostane + H2O  (cytoplasm)

47. RE2877 (RE2877C)
   2 proton + 17-hydroperoxy-H4-neuroprostane <=> 17-hydroxy-D4-neuroprostane + H2O  (cytoplasm)

48. RE2862 (RE2862C)
   5 docosahexaenoate + 7 O2 => 2 H2O + 20-hydroperoxy-H4-neuroprostane + 4 16-peroxy-docosahexaenoate  (cytoplasm)

49. RE2861 (RE2861C)
   5 docosahexaenoate + 7 O2 => 13-hydroperoxy-H4-neuroprostane + 2 H2O + 4 17-peroxy-docosahexaenoate  (cytoplasm)

50. RE2875 (RE2875C)
   2 proton + 13-hydroperoxy-H4-neuroprostane <=> H2O + 13-hydroxy-D4-neuroprostane  (cytoplasm)

51. R group phosphotase 3 (R_group_phosphotase_3)
   R total 3 position + ATP(4-) + Coenzyme A => AMP + Diphosphate + R total 3 Coenzyme A  (cytoplasm)

52. R group phosphotase 2 (R_group_phosphotase_2)
   ATP(4-) + R total 2 position + Coenzyme A => AMP + Diphosphate + R total 2 coenzyme A  (cytoplasm)

53. R group phosphotase 1 (R_group_phosphotase_1)
   ATP(4-) + R total + Coenzyme A => AMP + Diphosphate + R total Coenzyme A  (cytoplasm)

54. steroyl-CoA,hydrogen-donor:oxygen oxidoreductase Polyunsaturated fatty acid biosynthesis EC:1.14.19.1 (r0510)
   2 Ferrocytochrome b5 + Palmitoyl-CoA (n-C16:0CoA) + O2 <=> palmitoleyl-CoA(4-) + 2 H2O + 2 Ferricytochrome b5  (cytoplasm)

55. L-Fucose ketol-isomerase Fructose and mannose metabolism EC:5.3.1.25 (r0598), EC 5.3.1.3
   L-fucose => L-Fuculose  (cytoplasm)

56. CTP:D-Tagatose 6-phosphate 1-phosphotransferase Galactose metabolism EC:2.7.1.11 (r0610)
   D-tagatofuranose 6-phosphate(2-) + CTP <=> proton + D-tagatofuranose 1,6-bisphosphate(4-) + CDP  (cytoplasm)

57. 2-Oxoadipate:lipoamde 2-oxidoreductase(decarboxylating and acceptor-succinylating) Lysine degradation EC:1.2.4.2 (r0451)
   2-oxoadipate(2-) + lipoamide + proton => S-Glutaryldihydrolipoamide + CO2  (mitochondrion)

58. (S)-3-Methyl-2-oxopentanoate:[dihydrolipoyllysine-residue (2-methylpropanoyl)transferase] lipoyllysine 2-oxidoreductase (decarboxylating, acceptor-2-methylpropanoylating) EC:1.2.4.4 (r0670)
   3-methyl-2-oxopentanoate + lipoamide + proton => S-(2-Methylbutanoyl)-dihydrolipoamide + CO2  (mitochondrion)

59. Galactosylglycerol galactohydrolase Galactose metabolism EC:3.2.1.22 EC:3.2.1.23 (r0627)
   H2O + Galactosylglycerol <=> Glycerol + D-Galactose  (extracellular space)

60. D-Galactosyl-N-acetyl-D-galactosaminyl-(N-acetylneuraminyl)-D- galactosyl-D-glucosylceramide galactohydrolase EC:3.2.1.23 (r1411)
   GM1-pool + H2O <=> D-Galactose + GM2-pool  (extracellular space)

61. (S)-3-Hydroxyhexadecanoyl-CoA hydro-lyase Fatty acid elongation in mitochondria / Fatty acid metabolism EC:4.2.1.17 (r0716)
   trans-Hexadec-2-enoyl-CoA + H2O => (S)-3-hydroxypalmitoyl-CoA(4-)  (mitochondrion)

62. 2-oxoglutarate dehydrogenase E1 component Citrate cycle (TCA cycle) EC:1.2.4.2 (r0163)
   2-Oxoglutarate + Thiamine diphosphate + proton <=> 3-Carboxy-1-hydroxypropyl-ThPP + CO2  (mitochondrion)

63. Acetate:CoA ligase (AMP-forming) Pyruvate metabolism EC:6.2.1.1 (r0097)
   proton + ATP(4-) + acetate => Diphosphate + Acetyl adenylate  (cytoplasm)

64. Isomaltose 6-alpha-D-glucanohydrolase Starch and sucrose metabolism EC:3.2.1.10 (r0390)
   H2O + Isomaltose <=> 2 D-glucose  (extracellular space)

65. Lactose 6-phosphate galactohydrolase Galactose metabolism EC:3.2.1.23 (r0380)
   H2O + Lactose-6P <=> 2 proton + hydrogenphosphate + Lactose  (extracellular space)

66. pyruvate:[dihydrolipoyllysine-residue acetyltransferase]-lipoyllysine 2-oxidoreductase (decarboxylating, acceptor-acetylating) EC:1.2.4.1 (r0383)
   pyruvate + lipoamide + proton => S-Acetyldihydrolipoamide + CO2  (mitochondrion)

67. 2-oxoglutarate:[dihydrolipoyllysine-residue succinyltransferase]-lipoyllysine 2-oxidoreductase (decarboxylating, acceptor-succinylating) EC:1.2.4.2 (r0384)
   2-Oxoglutarate + lipoamide + proton => S-Succinyldihydrolipoamide + CO2  (mitochondrion)

68. 3-methyl-2-oxobutanoate:[dihydrolipoyllysine-residue (2-methylpropanoyl)transferase] lipoyllysine 2-oxidoreductase (decarboxylating, acceptor-2-methylpropanoylating) EC:1.2.4.4 (r0385)
   3-methyl-2-oxobutanoate + lipoamide + proton => S-(2-Methylpropanoyl)-dihydrolipoamide + CO2  (mitochondrion)

69. 4-methyl-2-oxopentanoate:[dihydrolipoyllysine-residue (2-methylpropanoyl)transferase] lipoyllysine 2-oxidoreductase (decarboxylating, acceptor-2-methylpropanoylating) EC:1.2.4.4 (r0386)
   4-methyl-2-oxopentanoate + lipoamide + proton => S-(3-Methylbutanoyl)-dihydrolipoamide + CO2  (mitochondrion)

70. 3-methylbutanoyl-CoA:enzyme N6-(dihydrolipoyl)lysine S-(3-methylbutanoyl)transferase Valine, leucine and isoleucine degradation EC:2.3.1.168 (r0656)
   S-(3-Methylbutanoyl)-dihydrolipoamide + Coenzyme A => Isovaleryl-CoA + dihydrolipoamide  (mitochondrion)

71. D-Glyceraldehyde:NAD+ oxidoreductase Glycerolipid metabolism EC:1.2.1.3 (r0392)
   Nicotinamide adenine dinucleotide + D-Glyceraldehyde + H2O <=> 2 proton + Nicotinamide adenine dinucleotide - reduced + D-glycerate  (cytoplasm)

72. Carbonic acid hydro-lyase Nitrogen metabolism EC:4.2.1.1 (r1418)
   Bicarbonate + proton <=> CO2 + H2O  (extracellular space)

73. L-proline:(acceptor) oxidoreductase Arginine and proline metabolism EC:1.5.99.8 (r1453)
   Ubiquinol-10 + L-proline <=> ubiquinone-10 + 1-Pyrroline-5-carboxylate + 5 proton  (mitochondrion)

74. EC:2.3.1.86 (r1466)
   gamma-linolenoyl-CoA(4-) + 2 malonyl-CoA(4-) + 4 proton + 2 Nicotinamide adenine dinucleotide phosphate - reduced + 2 O2 <=> 2 Nicotinamide adenine dinucleotide phosphate + dihomo-gamma-linolenyl coenzyme A + 4 CO2 + 2 Coenzyme A + 2 H2O  (endoplasmic reticulum)

75. EC:1.3.3.6 (r1446)
   ubiquinone-10 + Butanoyl-CoA => Ubiquinol-10 + crotonoyl-CoA(4-)  (mitochondrion)

76. EC:2.3.1.16 (r1479)
   3-oxolaur-cis-5-enoyl-CoA + Coenzyme A <=> cis-dodec-3-enoyl-CoA(4-) + Acetyl-CoA  (mitochondrion)

77. ATP:D-galactose 1-phosphotransferase Galactose metabolism EC:2.7.1.6 (r0265)
   2 proton + ATP(4-) + D-Galactose => ADP + Galactose-1P  (cytoplasm)

78. Propinol adenylate:CoA ligase (AMP-forming) Propanoate metabolism EC:6.2.1.17 (r0221)
   Propinol adenylate + Coenzyme A <=> AMP(2-) + Propanoyl-CoA + 2 proton  (mitochondrion)

79. Virtual reaction/potential definition (r1319)
   ATP(4-) + H2O <=> ADP + hydrogenphosphate + ATP-energy  (cytoplasm)

80. Virtual reaction/potential definition (r1326)
   Nicotinamide adenine dinucleotide phosphate - reduced <=> Nicotinamide adenine dinucleotide phosphate + NADPH-redox-potential  (cytoplasm)

81. Virtual reaction/potential definition (r1325)
   Nicotinamide adenine dinucleotide phosphate - reduced <=> Nicotinamide adenine dinucleotide phosphate + NADPH-redox-potential  (endoplasmic reticulum)

82. Virtual reaction/potential definition (r1324)
   Nicotinamide adenine dinucleotide - reduced <=> NADH-redox-potential + Nicotinamide adenine dinucleotide  (peroxisome)

83. Virtual reaction/potential definition (r1323)
   Nicotinamide adenine dinucleotide - reduced <=> NADH-redox-potential + Nicotinamide adenine dinucleotide  (mitochondrion)

84. Virtual reaction/potential definition (r1328)
   Nicotinamide adenine dinucleotide phosphate - reduced <=> Nicotinamide adenine dinucleotide phosphate + NADPH-redox-potential  (peroxisome)

85. Virtual reaction/potential definition (r1327)
   Nicotinamide adenine dinucleotide phosphate - reduced <=> NADPH-redox-potential + Nicotinamide adenine dinucleotide phosphate  (mitochondrion)

86. Virtual reaction/potential definition (r1322)
   Nicotinamide adenine dinucleotide - reduced <=> Nicotinamide adenine dinucleotide + NADH-redox-potential  (cytoplasm)

87. Virtual reaction/potential definition (r1320)
   ATP(4-) + H2O <=> hydrogenphosphate + ADP + ATP-energy  (mitochondrion)

88. Virtual reaction/potential definition (r1332)
   (2R,3S,4R,5R)-5-(6-amino-9H-purin-9-yl)-4-hydroxy-2-({[(sulfonatooxy)phosphinato]oxy}methyl)oxolan-3-yl phosphate <=> activated-sulphur + adenosine 3',5'-bismonophosphate(4-)  (cytoplasm)

89. S-(hydroxymethyl)glutathione synthase Methane metabolism EC:4.4.1.22 (r1377)
   Reduced glutathione + formaldehyde <=> S-(hydroxymethyl)glutathione(1-)  (cytoplasm)

90. S-(hydroxymethyl)glutathione dehydrogenase Methane metabolism EC:1.1.1.284 (r1378)
   Nicotinamide adenine dinucleotide + S-(hydroxymethyl)glutathione(1-) <=> proton + Nicotinamide adenine dinucleotide - reduced + S-formylglutathionate(1-)  (cytoplasm)

91. amylo-1,6-glucosidase, 4-alpha-glucanotransferase  EC:2.4.1.25 (r1391)
   phosphorylase-limit dextrin (glycogenin-1,6{4[1,4-Glc], 4[1,4-Glc]}) => Glycogenin-G7G1  (cytoplasm)

92. amylo-1,6-glucosidase, 4-alpha-glucanotransferase  EC:3.2.1.33 (r1392)
   H2O + Glycogenin-G7G1 => glycogen, structure 3 (glycogenin-7[1,4-Glc]) + D-glucose  (cytoplasm)

93. EC:3.1.1.13 (r1172)
   Cholesterol-ester-palm + H2O => proton + cholesterol + Hexadecanoate (n-C16:0)  (endoplasmic reticulum)

94. EC:2.3.1.26 (r1169)
   gamma-linolenoyl-CoA(4-) + cholesterol => Cholesterol-ester-ala + Coenzyme A  (endoplasmic reticulum)

95. EC:3.1.1.13 (r1181)
   Cholesterol-ester-ala + H2O => proton + cholesterol + alpha-linolenate  (endoplasmic reticulum)

96. EC:2.3.1.26 (r1167)
   cholesterol + oleoyl-CoA(4-) => Coenzyme A + Cholesterol-ester-ol  (endoplasmic reticulum)

97. EC:3.1.1.13 (r1177)
   Cholesterol-ester-ol + H2O => proton + cholesterol + octadecenoate (n-C18:1)  (endoplasmic reticulum)

98. EC:2.3.1.26 (r1168)
   cholesterol + linoleic coenzyme A => Cholesterol-ester-lin + Coenzyme A  (endoplasmic reticulum)

99. EC:3.1.1.13 (r1179)
   Cholesterol-ester-lin + H2O => proton + linoleate + cholesterol  (endoplasmic reticulum)

100. EC:2.3.1.26 (r1165)
   (E)-hexadec-2-enoyl-CoA(4-) + cholesterol => Cholesterol-ester-palmn + Coenzyme A  (endoplasmic reticulum)

101. EC:3.1.1.13 (r1174)
   Cholesterol-ester-palmn + H2O => proton + cholesterol + palmitoleate  (endoplasmic reticulum)

102. EC:2.3.1.26 (r1166)
   cholesterol + stearoyl-CoA(4-) => Cholesterol-ester-stea + Coenzyme A  (endoplasmic reticulum)

103. EC:3.1.1.13 (r1175)
   Cholesterol-ester-stea + H2O => cholesterol + stearidonic acid C18:4, n-3  (endoplasmic reticulum)

104. EC:2.3.1.26 (r1164)
   Palmitoyl-CoA (n-C16:0CoA) + cholesterol => Coenzyme A + Cholesterol-ester-palm  (endoplasmic reticulum)

105. EC:2.3.1.26 (r1171)
   arachidonoyl-CoA(4-) + cholesterol => Cholesterol-ester-arach + Coenzyme A  (endoplasmic reticulum)

106. EC:3.1.1.13 (r1183)
   Cholesterol-ester-arach + H2O => proton + cholesterol + arachidonate  (endoplasmic reticulum)

107. EC:2.3.1.26 (r1170)
   gamma-linolenoyl-CoA(4-) + cholesterol => Cholesterol-ester-gla + Coenzyme A  (endoplasmic reticulum)

108. EC:3.1.1.13 (r1182)
   Cholesterol-ester-gla + H2O => proton + gamma-linolenate + cholesterol  (endoplasmic reticulum)

109. L-Histidine:4-aminobutanoate ligase (AMP-forming) Urea cycle and metabolism of amino groups EC:6.3.2.11 (r0465)
   4-Aminobutanoate + ATP(4-) + L-histidine => AMP + 2 proton + Diphosphate + Homocarnosine  (cytoplasm)

110. alpha-Aminobutyryl histidine hydrolase Urea cycle and metabolism of amino groups EC:3.4.13.3 (r0466), EC 3.4.13.18, 3.4.13.20
   H2O + Homocarnosine => 4-Aminobutanoate + L-histidine  (cytoplasm)

111. (S)-Methylmalonate semialdehyde:oxygen oxidoreductase Valine, leucine and isoleucine degradation EC:1.2.3.1 (r0644)
   Hydrogen peroxide + proton + Methylmalonate <=> 2-methyl-3-oxopropanoate + O2 + H2O  (cytoplasm)

112. (S)-Methylmalonate semialdehyde:NAD+ oxidoreductase Valine, leucine and isoleucine degradation EC:1.2.1.3 (r0642)
   2-methyl-3-oxopropanoate + Nicotinamide adenine dinucleotide + H2O <=> 2 proton + Nicotinamide adenine dinucleotide - reduced + Methylmalonate  (cytoplasm)

113. 2-Deoxyuridine 5-diphosphate:oxidized-thioredoxin 2-oxidoreductase Pyrimidine metabolism EC:1.17.4.1 (r1432)
   dGDP(2-) + H2O + Oxidized thioredoxin => Reduced thioredoxin + GDP  (mitochondrion)

114. NADPH:oxidized-thioredoxin oxidoreductase Pyrimidine metabolism EC:1.8.1.9 (r1433)
   Reduced thioredoxin + Nicotinamide adenine dinucleotide phosphate => Oxidized thioredoxin + Nicotinamide adenine dinucleotide phosphate - reduced + proton  (mitochondrion)

115. 2-Deoxyuridine 5-diphosphate:oxidized-thioredoxin 2-oxidoreductase Pyrimidine metabolism EC:1.17.4.1 (r1431)
   dADP(3-) + H2O + Oxidized thioredoxin => Reduced thioredoxin + ADP  (mitochondrion)